One subsystem of KBase model GCF_001025175.1, a genome-scale metabolic model of Bifidobacterium breve DSM 20213 = JCM 1192: 10 reactions and 6 genes.
The model file names no subsystems; reactions are grouped by the subsystem or pathway that their identifiers have in BiGG, VMH, KEGG or MetaCyc, so a group may be only a fragment of its pathway.

- CoA + apo-ACP ⇌ Adenosine 3-5-bisphosphate + ACP in the cytosol. CoA:apo-[acyl-carrier-protein] pantetheinephosphotransferase (EC 2.7.8.-, 2.7.8.7), encoded by BBBR_RS01540.
- ATP + PAN ⇌ ADP + H+ + 4-phosphopantothenate in the cytosol. ATP:pantothenate 4'-phosphotransferase (EC 2.7.1.33), encoded by BBBR_RS02330.
- ATP + L-Cysteine + 4-phosphopantothenate → PPi + AMP + 2 H+ + (R)-4'-Phosphopantothenoyl-L-cysteine in the cytosol. (R)-4'-Phosphopantothenate:L-cysteine ligase (EC 6.3.2.5, 6.3.2.51), no gene assigned.
- H+ + (R)-4'-Phosphopantothenoyl-L-cysteine → CO2 + Phosphopantetheine in the cytosol. N-[(R)-4'-Phosphopantothenoyl]-L-cysteine carboxy-lyase (EC 4.1.1.36), no gene assigned.
- ATP + Phosphopantetheine ⇌ PPi + Dephospho-CoA in the cytosol. ATP:pantetheine-4'-phosphate adenylyltransferase (EC 2.7.7.3), encoded by coaD.
- ATP + Dephospho-CoA → ADP + CoA + H+ in the cytosol. ATP:dephospho-CoA 3'-phosphotransferase (EC 2.7.1.24), encoded by coaE.
- NADP + Pantoate ⇌ NADPH + H+ + 2-Dehydropantoate in the cytosol. (R)-Pantoate:NADP+ 2-oxidoreductase (EC 1.1.1.169), encoded by ilvC and ilvC.
- NADPH + H+ + ALCTT ⇌ NADP + 2,3-Dihydroxy-isovalerate in the cytosol. 2,3-Dihydroxy-3-methylbutanoate:NADP+ oxidoreductase (isomerizing) (EC 1.1.1.86), encoded by ilvC and ilvC.
- 2,3-Dihydroxy-isovalerate → H2O + 3-Methyl-2-oxobutanoate in the cytosol. 2,3-Dihydroxy-3-methylbutanoate hydro-lyase (EC 4.2.1.9), encoded by ilvD.
- H2O + 3-Methyl-2-oxobutanoate + 5-10-Methylenetetrahydrofolate → Tetrahydrofolate + 2-Dehydropantoate in the cytosol. 5,10-Methylenetetrahydrofolate:3-methyl-2-oxobutanoate hydroxymethyltransferase (EC 2.1.2.11), no gene assigned.

Subsystem: Pantothenate and CoA biosynthesis